Metabolic pathways - Augochlora pura (part 1 of 3)
KEGG pathway apur01100
Organism: Augochlora pura (Eukaryotes > Animals > Insects > Hymenoptera)
Projected from a reference pathway through KEGG orthologs, so not all of it need apply to this organism.
Only part of this genome's gene assignments is listed here.
Class: Pathway map

De novo purine biosynthesis, PRPP + glutamine => IMP (module M00048, complete in this genome)
Step 1: 5-Phospho-alpha-D-ribose 1-diphosphate + L-Glutamine <=> 5-Phosphoribosylamine. 5-Phosphoribosylamine + Diphosphate + L-Glutamate <=> L-Glutamine + 5-Phospho-alpha-D-ribose 1-diphosphate + H2O (R01072, EC 2.4.2.14). Catalysed by amidophosphoribosyltransferase: 144474603.
Step 2: 5-Phosphoribosylamine <=> 5'-Phosphoribosylglycinamide. ATP + 5-Phosphoribosylamine + Glycine <=> ADP + Orthophosphate + 5'-Phosphoribosylglycinamide (R04144, EC 6.3.4.13). Catalysed by phosphoribosylamine--glycine ligase / phosphoribosylglycinamide formyltransferase / phosphoribosylformylglycinamidine cyclo-ligase: Gart (144472117).
Step 3: 5'-Phosphoribosylglycinamide <=> 5'-Phosphoribosyl-N-formylglycinamide. 10-Formyltetrahydrofolate + 5'-Phosphoribosylglycinamide <=> Tetrahydrofolate + 5'-Phosphoribosyl-N-formylglycinamide (R04325, EC 2.1.2.2). Catalysed by phosphoribosylamine--glycine ligase / phosphoribosylglycinamide formyltransferase / phosphoribosylformylglycinamidine cyclo-ligase: Gart.
Step 4: 5'-Phosphoribosyl-N-formylglycinamide <=> 2-(Formamido)-N1-(5'-phosphoribosyl)acetamidine. ATP + 5'-Phosphoribosyl-N-formylglycinamide + L-Glutamine + H2O <=> ADP + Orthophosphate + 2-(Formamido)-N1-(5'-phosphoribosyl)acetamidine + L-Glutamate (R04463, EC 6.3.5.3). Catalysed by phosphoribosylformylglycinamidine synthase: Pfas (144476802).
Step 5: 2-(Formamido)-N1-(5'-phosphoribosyl)acetamidine <=> Aminoimidazole ribotide. ATP + 2-(Formamido)-N1-(5'-phosphoribosyl)acetamidine <=> ADP + Orthophosphate + Aminoimidazole ribotide (R04208, EC 6.3.3.1). Catalysed by phosphoribosylamine--glycine ligase / phosphoribosylglycinamide formyltransferase / phosphoribosylformylglycinamidine cyclo-ligase: Gart.
Step 6: Aminoimidazole ribotide <=> 5-Carboxyamino-1-(5-phospho-D-ribosyl)imidazole. Reaction R07404.
Step 7: 5-Carboxyamino-1-(5-phospho-D-ribosyl)imidazole <=> 1-(5-Phospho-D-ribosyl)-5-amino-4-imidazolecarboxylate. Reaction R07405.
Step 8: 1-(5-Phospho-D-ribosyl)-5-amino-4-imidazolecarboxylate <=> 1-(5'-Phosphoribosyl)-5-amino-4-(N-succinocarboxamide)-imidazole. Reaction R04591.
Step 9: 1-(5'-Phosphoribosyl)-5-amino-4-(N-succinocarboxamide)-imidazole <=> 1-(5'-Phosphoribosyl)-5-amino-4-imidazolecarboxamide. 1-(5'-Phosphoribosyl)-5-amino-4-(N-succinocarboxamide)-imidazole <=> Fumarate + 1-(5'-Phosphoribosyl)-5-amino-4-imidazolecarboxamide (R04559, EC 4.3.2.2). Catalysed by adenylosuccinate lyase: Adsl (144468373).
Step 10: 1-(5'-Phosphoribosyl)-5-amino-4-imidazolecarboxamide <=> 1-(5'-Phosphoribosyl)-5-formamido-4-imidazolecarboxamide. 10-Formyltetrahydrofolate + 1-(5'-Phosphoribosyl)-5-amino-4-imidazolecarboxamide <=> Tetrahydrofolate + 1-(5'-Phosphoribosyl)-5-formamido-4-imidazolecarboxamide (R04560, EC 2.1.2.3). Catalysed by phosphoribosylaminoimidazolecarboxamide formyltransferase / IMP cyclohydrolase: 144468962.
Step 11: 1-(5'-Phosphoribosyl)-5-formamido-4-imidazolecarboxamide <=> IMP. IMP + H2O <=> 1-(5'-Phosphoribosyl)-5-formamido-4-imidazolecarboxamide (R01127, EC 3.5.4.10). Catalysed by phosphoribosylaminoimidazolecarboxamide formyltransferase / IMP cyclohydrolase: 144468962.

Pentose phosphate pathway, oxidative phase, glucose-6P => ribulose-5P (module M00006, complete in this genome)
Step 1: beta-D-Glucose 6-phosphate <=> D-Glucono-1,5-lactone 6-phosphate. beta-D-Glucose 6-phosphate + NADP+ <=> D-Glucono-1,5-lactone 6-phosphate + NADPH + H+ (R02736, EC 1.1.1.363, 1.1.1.49). Catalysed by glucose-6-phosphate 1-dehydrogenase: Zw (144476294). Alternatively: beta-D-Glucose 6-phosphate + NAD+ <=> D-Glucono-1,5-lactone 6-phosphate + NADH + H+ (R10907, EC 1.1.1.363). Catalysed by glucose-6-phosphate 1-dehydrogenase: Zw.
Step 2: D-Glucono-1,5-lactone 6-phosphate <=> 6-Phospho-D-gluconate. D-Glucono-1,5-lactone 6-phosphate + H2O <=> 6-Phospho-D-gluconate (R02035, EC 3.1.1.31). Catalysed by 6-phosphogluconolactonase: Pgls (144471918).
Step 3: 6-Phospho-D-gluconate <=> D-Ribulose 5-phosphate. 6-Phospho-D-gluconate + NADP+ <=> D-Ribulose 5-phosphate + CO2 + NADPH + H+ (R01528, EC 1.1.1.44). Catalysed by 6-phosphogluconate dehydrogenase: Pgd (144477296). Alternatively: 6-Phospho-D-gluconate + NAD+ <=> D-Ribulose 5-phosphate + CO2 + NADH + H+ (R10221, EC 1.1.1.343). Catalysed by 6-phosphogluconate dehydrogenase: Pgd.

Adenine ribonucleotide biosynthesis, IMP => ADP,ATP (module M00049, complete in this genome)
Step 1: IMP <=> N6-(1,2-Dicarboxyethyl)-AMP. GTP + IMP + L-Aspartate <=> GDP + Orthophosphate + N6-(1,2-Dicarboxyethyl)-AMP (R01135, EC 6.3.4.4). Catalysed by adenylosuccinate synthase: Adss (144478948).
Step 2: N6-(1,2-Dicarboxyethyl)-AMP <=> AMP. N6-(1,2-Dicarboxyethyl)-AMP <=> Fumarate + AMP (R01083, EC 4.3.2.2). Catalysed by adenylosuccinate lyase: Adsl.
Step 3: AMP <=> ADP. ATP + AMP <=> 2 ADP (R00127, EC 2.7.4.3). Catalysed by adenylate kinase: Ak6 (144472408).
Step 4: ADP <=> ATP. ATP + NDP <=> ADP + Nucleoside triphosphate (R00331, EC 2.7.4.6). Catalysed by nucleoside-diphosphate kinase: Awd (144473287).

Inositol phosphate metabolism, PI=> PIP2 => Ins(1,4,5)P3 => Ins(1,3,4,5)P4 (module M00130, complete in this genome)
Step 1: 1-Phosphatidyl-D-myo-inositol <=> 1-Phosphatidyl-1D-myo-inositol 4-phosphate. ATP + 1-Phosphatidyl-D-myo-inositol <=> ADP + 1-Phosphatidyl-1D-myo-inositol 4-phosphate (R03361, EC 2.7.1.67). Catalysed by phosphatidylinositol 4-kinase A: Pi4kiiialpha (144469933); phosphatidylinositol 4-kinase B: Fwd (144476883).
Step 2: 1-Phosphatidyl-1D-myo-inositol 4-phosphate <=> 1-Phosphatidyl-D-myo-inositol 4,5-bisphosphate. ATP + 1-Phosphatidyl-1D-myo-inositol 4-phosphate <=> ADP + 1-Phosphatidyl-D-myo-inositol 4,5-bisphosphate (R03469, EC 2.7.1.68). Catalysed by 1-phosphatidylinositol-4-phosphate 5-kinase: Pip5k59b (144476451).
Step 3: 1-Phosphatidyl-D-myo-inositol 4,5-bisphosphate <=> D-myo-Inositol 1,4,5-trisphosphate. 1-Phosphatidyl-D-myo-inositol 4,5-bisphosphate + H2O <=> D-myo-Inositol 1,4,5-trisphosphate + 1,2-Diacyl-sn-glycerol (R03435, EC 3.1.4.11). Catalysed by phosphatidylinositol phospholipase C, gamma-1: Sl (144469565).
Step 4: D-myo-Inositol 1,4,5-trisphosphate <=> 1D-myo-Inositol 1,3,4,5-tetrakisphosphate. ATP + D-myo-Inositol 1,4,5-trisphosphate <=> ADP + 1D-myo-Inositol 1,3,4,5-tetrakisphosphate (R03433, EC 2.7.1.127). Catalysed by 1D-myo-inositol-triphosphate 3-kinase: Ip3k1 (144473987).

Citrate cycle, first carbon oxidation, oxaloacetate => 2-oxoglutarate (module M00010, complete in this genome)
Step 1: Oxaloacetate + Acetyl-CoA <=> Citrate. Reaction R00351.
Step 2: Citrate <=> Isocitrate. Reaction R01325 then R01900 or R01324.
Step 3: Isocitrate <=> 2-Oxoglutarate. Isocitrate + NADP+ <=> Oxalosuccinate + NADPH + H+ (R01899, EC 1.1.1.42). Catalysed by isocitrate dehydrogenase: Idh (144474680). Then: Oxalosuccinate <=> 2-Oxoglutarate + CO2 (R00268, EC 1.1.1.42). Catalysed by isocitrate dehydrogenase: Idh. Alternatively: Isocitrate + NADP+ <=> 2-Oxoglutarate + CO2 + NADPH + H+ (R00267, EC 1.1.1.42). Catalysed by isocitrate dehydrogenase: Idh. Alternatively: Isocitrate + NAD+ <=> 2-Oxoglutarate + CO2 + NADH + H+ (R00709, EC 1.1.1.41). Catalysed by isocitrate dehydrogenase (NAD+): Idh3b (144476182), Idh3g (144477222), Idh3a (144478523).

UDP-Glc biosynthesis, Glc => UDP-Glc (module M00549, complete in this genome)
Step 1: alpha-D-Glucose <=> alpha-D-Glucose 6-phosphate. ATP + alpha-D-Glucose <=> ADP + alpha-D-Glucose 6-phosphate (R01786, EC 2.7.1.1). Catalysed by hexokinase: 144469481, Hex-a (144477719).
Step 2: alpha-D-Glucose 6-phosphate <=> D-Glucose 1-phosphate. D-Glucose 1-phosphate <=> alpha-D-Glucose 6-phosphate (R00959, EC 5.4.2.2). Catalysed by phosphoglucomutase: Pgm1 (144468147).
Step 3: D-Glucose 1-phosphate <=> UDP-glucose. Reaction R00289.

Phosphatidylethanolamine (PE) biosynthesis, ethanolamine => PE (module M00092, complete in this genome)
Step 1: Ethanolamine <=> Ethanolamine phosphate. ATP + Ethanolamine <=> ADP + Ethanolamine phosphate (R01468, EC 2.7.1.82). Catalysed by choline/ethanolamine kinase: 144477114.
Step 2: Ethanolamine phosphate <=> CDP-ethanolamine. CTP + Ethanolamine phosphate <=> Diphosphate + CDP-ethanolamine (R02038, EC 2.7.7.14). Catalysed by ethanolamine-phosphate cytidylyltransferase: Pect (144468874).
Step 3: CDP-ethanolamine <=> Phosphatidylethanolamine. Reaction R02057.

GDP-L-Fuc biosynthesis, GDP-Man => GDP-L-Fuc (module M01016, complete in this genome)
Step 1: GDP-mannose <=> GDP-4-dehydro-6-deoxy-D-mannose. GDP-mannose <=> GDP-4-dehydro-6-deoxy-D-mannose + H2O (R00888, EC 4.2.1.47). Catalysed by GDPmannose 4,6-dehydratase: Gmd (144472262).
Step 2: GDP-4-dehydro-6-deoxy-D-mannose <=> GDP-L-fucose. GDP-L-fucose + NADP+ <=> GDP-4-dehydro-6-deoxy-D-mannose + NADPH + H+ (R05692, EC 1.1.1.271). Catalysed by GDP-L-fucose synthase: Gmer (144476818).

beta-Oxidation (module M00087, partly present)
Step 1: Palmitoyl-CoA <=> trans-Hexadec-2-enoyl-CoA. Palmitoyl-CoA + FAD <=> trans-Hexadec-2-enoyl-CoA + FADH2 (R01279, EC 1.3.3.6). Catalysed by acyl-CoA oxidase: 144467997.
Step 2: trans-Hexadec-2-enoyl-CoA <=> (S)-3-Hydroxyhexadecanoyl-CoA. Reaction R04738.
Step 3: (S)-3-Hydroxyhexadecanoyl-CoA <=> 3-Oxopalmitoyl-CoA. Reaction R04737.
Step 4: 3-Oxopalmitoyl-CoA <=> Tetradecanoyl-CoA + Acetyl-CoA. Tetradecanoyl-CoA + Acetyl-CoA <=> CoA + 3-Oxopalmitoyl-CoA (R03991, EC 2.3.1.16). Catalysed by acetyl-CoA acyltransferase 2: Yip2 (144471502); acetyl-CoA acyltransferase: Mtpbeta (144469895).
Step 5: Tetradecanoyl-CoA <=> trans-Tetradec-2-enoyl-CoA. Tetradecanoyl-CoA + FAD <=> trans-Tetradec-2-enoyl-CoA + FADH2 (R03990, EC 1.3.3.6). Catalysed by acyl-CoA oxidase: 144467997.
Step 6: trans-Tetradec-2-enoyl-CoA <=> (S)-3-Hydroxytetradecanoyl-CoA. Reaction R04740.
Step 7: (S)-3-Hydroxytetradecanoyl-CoA <=> 3-Oxotetradecanoyl-CoA. Reaction R04739.
Step 8: 3-Oxotetradecanoyl-CoA <=> Lauroyl-CoA + Acetyl-CoA. Lauroyl-CoA + Acetyl-CoA <=> CoA + 3-Oxotetradecanoyl-CoA (R03858, EC 2.3.1.16). Catalysed by acetyl-CoA acyltransferase 2: Yip2; acetyl-CoA acyltransferase: Mtpbeta.
Step 9: Lauroyl-CoA <=> 2-trans-Dodecenoyl-CoA. Lauroyl-CoA + FAD <=> 2-trans-Dodecenoyl-CoA + FADH2 (R03857, EC 1.3.3.6). Catalysed by acyl-CoA oxidase: 144467997.
Step 10: 2-trans-Dodecenoyl-CoA <=> (S)-3-Hydroxydodecanoyl-CoA. Reaction R04170.
Step 11: (S)-3-Hydroxydodecanoyl-CoA <=> 3-Oxododecanoyl-CoA. Reaction R04741.
Step 12: 3-Oxododecanoyl-CoA <=> Decanoyl-CoA + Acetyl-CoA. Decanoyl-CoA + Acetyl-CoA <=> CoA + 3-Oxododecanoyl-CoA (R04742, EC 2.3.1.16). Catalysed by acetyl-CoA acyltransferase 2: Yip2; acetyl-CoA acyltransferase: Mtpbeta.
Step 13: Decanoyl-CoA <=> trans-Dec-2-enoyl-CoA. Decanoyl-CoA + FAD <=> trans-Dec-2-enoyl-CoA + FADH2 (R04754, EC 1.3.3.6). Catalysed by acyl-CoA oxidase: 144467997.
Step 14: trans-Dec-2-enoyl-CoA <=> (S)-Hydroxydecanoyl-CoA. Reaction R04744.
Step 15: (S)-Hydroxydecanoyl-CoA <=> 3-Oxodecanoyl-CoA. Reaction R04743.
Step 16: 3-Oxodecanoyl-CoA <=> Octanoyl-CoA + Acetyl-CoA. Octanoyl-CoA + Acetyl-CoA <=> CoA + 3-Oxodecanoyl-CoA (R03778, EC 2.3.1.16). Catalysed by acetyl-CoA acyltransferase 2: Yip2; acetyl-CoA acyltransferase: Mtpbeta.
Step 17: Octanoyl-CoA <=> trans-Oct-2-enoyl-CoA. Octanoyl-CoA + FAD <=> trans-Oct-2-enoyl-CoA + FADH2 (R03777, EC 1.3.3.6). Catalysed by acyl-CoA oxidase: 144467997.
Step 18: trans-Oct-2-enoyl-CoA <=> (S)-3-Hydroxyoctanoyl-CoA. Reaction R04746.
Step 19: (S)-3-Hydroxyoctanoyl-CoA <=> 3-Oxooctanoyl-CoA. Reaction R04745.
Step 20: 3-Oxooctanoyl-CoA <=> Hexanoyl-CoA + Acetyl-CoA. Hexanoyl-CoA + Acetyl-CoA <=> CoA + 3-Oxooctanoyl-CoA (R04747, EC 2.3.1.16). Catalysed by acetyl-CoA acyltransferase 2: Yip2; acetyl-CoA acyltransferase: Mtpbeta.
Step 21: Hexanoyl-CoA <=> trans-Hex-2-enoyl-CoA. Hexanoyl-CoA + FAD <=> trans-Hex-2-enoyl-CoA + FADH2 (R04751, EC 1.3.3.6, 1.3.8.5). Catalysed by acyl-CoA oxidase: 144467997; short-chain 2-methylacyl-CoA dehydrogenase: 144467653.
Step 22: trans-Hex-2-enoyl-CoA <=> (S)-Hydroxyhexanoyl-CoA. Reaction R04749.
Step 23: (S)-Hydroxyhexanoyl-CoA <=> 3-Oxohexanoyl-CoA. Reaction R04748.
Step 24: 3-Oxohexanoyl-CoA <=> Butanoyl-CoA + Acetyl-CoA. Acetyl-CoA + Butanoyl-CoA <=> CoA + 3-Oxohexanoyl-CoA (R01177, EC 2.3.1.16). Catalysed by acetyl-CoA acyltransferase 2: Yip2; acetyl-CoA acyltransferase: Mtpbeta.
Step 25: Butanoyl-CoA <=> Crotonoyl-CoA. Butanoyl-CoA + FAD <=> FADH2 + Crotonoyl-CoA (R01175, EC 1.3.3.6). Catalysed by acyl-CoA oxidase: 144467997; short-chain 2-methylacyl-CoA dehydrogenase: 144467653.
Step 26: Crotonoyl-CoA <=> (S)-3-Hydroxybutanoyl-CoA. Reaction R03026.
Step 27: (S)-3-Hydroxybutanoyl-CoA <=> Acetoacetyl-CoA. Reaction R01975.
Step 28: Acetoacetyl-CoA <=> Acetyl-CoA. 2 Acetyl-CoA <=> CoA + Acetoacetyl-CoA (R00238, EC 2.3.1.16). Catalysed by acetyl-CoA acyltransferase 2: Yip2; acetyl-CoA acyltransferase: Mtpbeta.

Citrate cycle (TCA cycle, Krebs cycle) (module M00009, partly present)
Step 1: Acetyl-CoA + Oxaloacetate <=> Citrate. Reaction R00351.
Step 2: Citrate <=> Isocitrate. Reaction R01325 then R01900 or R01324.
Step 3: Isocitrate <=> 2-Oxoglutarate. Reaction R01899 (Idh), as in step 3 of module M00010. Then: Reaction R00268 (Idh), as in step 3 of module M00010. Alternatively: Reaction R00267 (Idh), as in step 3 of module M00010. Alternatively: Reaction R00709 (Idh3b, Idh3g, Idh3a), as in step 3 of module M00010.
Step 4: 2-Oxoglutarate + Enzyme N6-(lipoyl)lysine => [Dihydrolipoyllysine-residue succinyltransferase] S-succinyldihydrolipoyllysine. 2-Oxoglutarate + Thiamin diphosphate <=> 3-Carboxy-1-hydroxypropyl-ThPP + CO2 (R00621, EC 1.2.4.2). Catalysed by 2-oxoglutarate dehydrogenase E1 component: Nc73ef (144471815). Then: 3-Carboxy-1-hydroxypropyl-ThPP + Enzyme N6-(lipoyl)lysine <=> [Dihydrolipoyllysine-residue succinyltransferase] S-succinyldihydrolipoyllysine + Thiamin diphosphate (R03316, EC 1.2.4.2). Catalysed by 2-oxoglutarate dehydrogenase E1 component: Nc73ef. Alternatively: 2-Oxoglutarate + Enzyme N6-(lipoyl)lysine <=> [Dihydrolipoyllysine-residue succinyltransferase] S-succinyldihydrolipoyllysine + CO2 (R01700, EC 1.2.4.2). Catalysed by 2-oxoglutarate dehydrogenase E1 component: Nc73ef.
Step 5: [Dihydrolipoyllysine-residue succinyltransferase] S-succinyldihydrolipoyllysine => Succinyl-CoA + Enzyme N6-(dihydrolipoyl)lysine. Reaction R02570.
Step 6: Enzyme N6-(dihydrolipoyl)lysine <=> Enzyme N6-(lipoyl)lysine. Enzyme N6-(dihydrolipoyl)lysine + NAD+ <=> Enzyme N6-(lipoyl)lysine + NADH + H+ (R07618, EC 1.8.1.4). Catalysed by dihydrolipoyl dehydrogenase: 144476989.
Step 7: Succinyl-CoA <=> Succinate. GTP + Succinate + CoA <=> GDP + Orthophosphate + Succinyl-CoA (R00432, EC 6.2.1.4). Catalysed by succinyl-CoA synthetase alpha subunit: Scsalpha1 (144469930); succinyl-CoA synthetase beta subunit: 144473997. Alternatively: ITP + Succinate + CoA <=> IDP + Orthophosphate + Succinyl-CoA (R00727, EC 6.2.1.4). Catalysed by succinyl-CoA synthetase alpha subunit: Scsalpha1; succinyl-CoA synthetase beta subunit: 144473997.
Step 8: Succinate <=> Fumarate. Reaction R02164.
Step 9: Fumarate <=> (S)-Malate. (S)-Malate <=> Fumarate + H2O (R01082, EC 4.2.1.2). Catalysed by fumarate hydratase, class II: 144471821.
Step 10: (S)-Malate <=> Oxaloacetate. (S)-Malate + NAD+ <=> Oxaloacetate + NADH + H+ (R00342, EC 1.1.1.37). Catalysed by malate dehydrogenase: Mdh1 (144470487); malate dehydrogenase: Mdh2 (144470373).

Deoxyribonucleotide biosynthesis, ADP/GDP/CDP/UDP => dATP/dGTP/dCTP/dUTP (module M00053, partly present)
Step 1: ADP <=> dADP. dADP + Thioredoxin disulfide + H2O <=> Thioredoxin + ADP (R02017, EC 1.17.4.1). Catalysed by ribonucleoside-diphosphate reductase subunit M1: Rnrl (144474248).
Step 2: dADP <=> dATP. ATP + dADP <=> ADP + dATP (R01137, EC 2.7.4.6). Catalysed by nucleoside-diphosphate kinase: Awd.
Step 3: New starting compound: GDP <=> dGDP. dGDP + Thioredoxin disulfide + H2O <=> GDP + Thioredoxin (R02019, EC 1.17.4.1). Catalysed by ribonucleoside-diphosphate reductase subunit M1: Rnrl.
Step 4: dGDP <=> dGTP. ATP + dGDP <=> ADP + dGTP (R01857, EC 2.7.4.6). Catalysed by nucleoside-diphosphate kinase: Awd.
Step 5: New starting compound: CDP <=> dCDP. dCDP + Thioredoxin disulfide + H2O <=> Thioredoxin + CDP (R02024, EC 1.17.4.1). Catalysed by ribonucleoside-diphosphate reductase subunit M1: Rnrl.
Step 6: dCDP <=> dCTP. ATP + dCDP <=> ADP + dCTP (R02326, EC 2.7.4.6). Catalysed by nucleoside-diphosphate kinase: Awd.
Step 7: New starting compound: UDP <=> dUDP. dUDP + Thioredoxin disulfide + H2O <=> Thioredoxin + UDP (R02018, EC 1.17.4.1). Catalysed by ribonucleoside-diphosphate reductase subunit M1: Rnrl.
Step 8: dUDP <=> dUTP. ATP + dUDP <=> ADP + dUTP (R02331, EC 2.7.4.6). Catalysed by nucleoside-diphosphate kinase: Awd.

Glycolysis (Embden-Meyerhof pathway), glucose => pyruvate (module M00001, partly present)
Step 1: alpha-D-Glucose <=> alpha-D-Glucose 6-phosphate. Reaction R01786 (144469481, Hex-a), as in step 1 of module M00549.
Step 2: alpha-D-Glucose 6-phosphate <=> D-Fructose 6-phosphate. Reaction R13199.
Step 3: D-Fructose 6-phosphate <=> D-Fructose 1,6-bisphosphate. ATP + D-Fructose 6-phosphate <=> ADP + D-Fructose 1,6-bisphosphate (R00756, EC 2.7.1.11). Catalysed by 6-phosphofructokinase 1: Pfk (144471447).
Step 4: D-Fructose 1,6-bisphosphate <=> Glycerone phosphate + D-Glyceraldehyde 3-phosphate (R01068, EC 4.1.2.13). Catalysed by fructose-bisphosphate aldolase, class I: Ald1 (144472178).
Step 5: Glycerone phosphate <=> D-Glyceraldehyde 3-phosphate. D-Glyceraldehyde 3-phosphate <=> Glycerone phosphate (R01015, EC 5.3.1.1). Catalysed by triosephosphate isomerase (TIM): Tpi (144477081).
Step 6: D-Glyceraldehyde 3-phosphate <=> 3-Phospho-D-glyceroyl phosphate. D-Glyceraldehyde 3-phosphate + Orthophosphate + NAD+ <=> 3-Phospho-D-glyceroyl phosphate + NADH + H+ (R01061, EC 1.2.1.12). Catalysed by glyceraldehyde 3-phosphate dehydrogenase (phosphorylating): 144471764.
Step 7: 3-Phospho-D-glyceroyl phosphate <=> 3-Phospho-D-glycerate. ATP + 3-Phospho-D-glycerate <=> ADP + 3-Phospho-D-glyceroyl phosphate (R01512, EC 2.7.2.3). Catalysed by phosphoglycerate kinase: Pgk (144477255).
Step 8: 3-Phospho-D-glycerate <=> 2-Phospho-D-glycerate. 2-Phospho-D-glycerate <=> 3-Phospho-D-glycerate (R01518, EC 5.4.2.11). Catalysed by 2,3-bisphosphoglycerate-dependent phosphoglycerate mutase: Pglym78 (144467805).
Step 9: 2-Phospho-D-glycerate <=> Phosphoenolpyruvate. Reaction R00658.
Step 10: Phosphoenolpyruvate <=> Pyruvate. ATP + Pyruvate <=> ADP + Phosphoenolpyruvate (R00200, EC 2.7.1.40). Catalysed by pyruvate kinase: 144469760.

Pyrimidine degradation, uracil => beta-alanine, thymine => 3-aminoisobutanoate (module M00046, partly present)
Step 1: Uracil <=> 5,6-Dihydrouracil. 5,6-Dihydrouracil + NADP+ <=> Uracil + NADPH + H+ (R00978, EC 1.3.1.2). Catalysed by dihydropyrimidine dehydrogenase (NADP+): Su(r) (144471499).
Step 2: 5,6-Dihydrouracil <=> 3-Ureidopropionate. Reaction R02269.
Step 3: 3-Ureidopropionate <=> beta-Alanine. 3-Ureidopropionate + H2O <=> beta-Alanine + CO2 + Ammonia (R00905, EC 3.5.1.6). Catalysed by beta-ureidopropionase: Pyd3 (144472874).
Step 4: New starting compound: Thymine <=> (R)-5,6-Dihydrothymine. (R)-5,6-Dihydrothymine + NADP+ <=> Thymine + NADPH + H+ (R01415, EC 1.3.1.2). Catalysed by dihydropyrimidine dehydrogenase (NADP+): Su(r).
Step 5: (R)-5,6-Dihydrothymine <=> (R)-3-Ureidoisobutyrate. Reaction R03055.
Step 6: (R)-3-Ureidoisobutyrate <=> (R)-3-Amino-2-methylpropanoate. (R)-3-Ureidoisobutyrate + H2O <=> (R)-3-Amino-2-methylpropanoate + CO2 + Ammonia (R04666, EC 3.5.1.6). Catalysed by beta-ureidopropionase: Pyd3.

Pyrimidine ribonucleotide biosynthesis, UMP => UDP/UTP,CDP/CTP (module M00052, partly present)
Step 1: UMP <=> UDP. Reaction R00158.
Step 2: UDP <=> UTP. ATP + UDP <=> ADP + UTP (R00156, EC 2.7.4.6). Catalysed by nucleoside-diphosphate kinase: Awd.
Step 3: UTP <=> CTP. ATP + UTP + Ammonia <=> ADP + Orthophosphate + CTP (R00571, EC 6.3.4.2). Catalysed by CTP synthase: Ctps (144468356). Alternatively: ATP + UTP + L-Glutamine + H2O <=> ADP + Orthophosphate + CTP + L-Glutamate (R00573, EC 6.3.4.2). Catalysed by CTP synthase: Ctps.
Step 4: CTP <=> CDP. ATP + CDP <=> ADP + CTP (R00570, EC 2.7.4.6). Catalysed by nucleoside-diphosphate kinase: Awd.

beta-Oxidation, peroxisome, VLCFA (module M00861, partly present)
Step 1: (6Z,9Z,12Z,15Z,18Z,21Z)-Tetracosahexaenoyl-CoA => (2E,6Z,9Z,12Z,15Z,18Z,21Z)-Tetracosaheptaenoyl-CoA. (6Z,9Z,12Z,15Z,18Z,21Z)-Tetracosahexaenoyl-CoA + Oxygen <=> (2E,6Z,9Z,12Z,15Z,18Z,21Z)-Tetracosaheptaenoyl-CoA + Hydrogen peroxide (R07934, EC 1.3.3.6). Catalysed by acyl-CoA oxidase: 144467997.
Step 2: (2E,6Z,9Z,12Z,15Z,18Z,21Z)-Tetracosaheptaenoyl-CoA => (3R,6Z,9Z,12Z,15Z,18Z,21Z)-3-Hydroxytetracosahexaenoyl-CoA. Reaction R07935.
Step 3: (3R,6Z,9Z,12Z,15Z,18Z,21Z)-3-Hydroxytetracosahexaenoyl-CoA => (6Z,9Z,12Z,15Z,18Z,21Z)-3-Oxotetracosahexaenoyl-CoA. Reaction R07936.
Step 4: (6Z,9Z,12Z,15Z,18Z,21Z)-3-Oxotetracosahexaenoyl-CoA => (4Z,7Z,10Z,13Z,16Z,19Z)-Docosahexaenoyl-CoA. (4Z,7Z,10Z,13Z,16Z,19Z)-Docosahexaenoyl-CoA + Acetyl-CoA <=> CoA + (6Z,9Z,12Z,15Z,18Z,21Z)-3-Oxotetracosahexaenoyl-CoA (R07937, EC 2.3.1.176). Catalysed by sterol carrier protein 2: Scpx (144472856).
Step 5: New starting compound: (6Z,9Z,12Z,15Z,18Z)-Tetracosapentaenoyl-CoA => (2E,6Z,9Z,12Z,15Z,18Z)-Tetracosahexaenoyl-CoA. (6Z,9Z,12Z,15Z,18Z)-Tetracosapentaenoyl-CoA + Oxygen <=> (2E,6Z,9Z,12Z,15Z,18Z)-Tetracosahexaenoyl-CoA + Hydrogen peroxide (R07950, EC 1.3.3.6). Catalysed by acyl-CoA oxidase: 144467997.
Step 6: (2E,6Z,9Z,12Z,15Z,18Z)-Tetracosahexaenoyl-CoA => (3R,6Z,9Z,12Z,15Z,18Z)-3-Hydroxytetracosapentaenoyl-CoA. Reaction R07951.
Step 7: (3R,6Z,9Z,12Z,15Z,18Z)-3-Hydroxytetracosapentaenoyl-CoA => (6Z,9Z,12Z,15Z,18Z)-3-Oxotetracosapentaenoyl-CoA. Reaction R07952.
Step 8: (6Z,9Z,12Z,15Z,18Z)-3-Oxotetracosapentaenoyl-CoA => (4Z,7Z,10Z,13Z,16Z)-Docosapentaenoyl-CoA. (4Z,7Z,10Z,13Z,16Z)-Docosapentaenoyl-CoA + Acetyl-CoA <=> CoA + (6Z,9Z,12Z,15Z,18Z)-3-Oxotetracosapentaenoyl-CoA (R07953, EC 2.3.1.176). Catalysed by sterol carrier protein 2: Scpx.

Guanine ribonucleotide biosynthesis, IMP => GDP,GTP (module M00050, partly present)
Step 1: IMP <=> Xanthosine 5'-phosphate. Reaction R01130.
Step 2: Xanthosine 5'-phosphate <=> GMP. ATP + Xanthosine 5'-phosphate + Ammonia <=> AMP + Diphosphate + GMP (R01230, EC 6.3.5.2). Catalysed by GMP synthase (glutamine-hydrolysing): Bur (144478644). Alternatively: ATP + Xanthosine 5'-phosphate + L-Glutamine + H2O <=> AMP + Diphosphate + GMP + L-Glutamate (R01231, EC 6.3.5.2). Catalysed by GMP synthase (glutamine-hydrolysing): Bur.
Step 3: GMP <=> GDP. Reaction R00332.
Step 4: GDP <=> GTP. ATP + GDP <=> ADP + GTP (R00330, EC 2.7.4.6). Catalysed by nucleoside-diphosphate kinase: Awd.

Tyrosine degradation, tyrosine => homogentisate (module M00044, partly present)
Step 1: L-Tyrosine <=> 3-(4-Hydroxyphenyl)pyruvate. L-Tyrosine + 2-Oxoglutarate <=> 3-(4-Hydroxyphenyl)pyruvate + L-Glutamate (R00734, EC 2.6.1.5). Catalysed by tyrosine aminotransferase: Tat (144477054).
Step 2: 3-(4-Hydroxyphenyl)pyruvate <=> Homogentisate. Reaction R02521.
Step 3: Homogentisate <=> 4-Maleylacetoacetate. Reaction R02519.
Step 4: 4-Maleylacetoacetate <=> 4-Fumarylacetoacetate (R03181, EC 5.2.1.2). Catalysed by maleylacetoacetate isomerase: 144469303.
Step 5: 4-Fumarylacetoacetate <=> Acetoacetate + Fumarate. Acetoacetate + Fumarate <=> 4-Fumarylacetoacetate + H2O (R01364, EC 3.7.1.2). Catalysed by fumarylacetoacetase: Faa (144467810).

Sphingosine biosynthesis (module M00099, partly present)
Step 1: Palmitoyl-CoA <=> 3-Dehydrosphinganine. Palmitoyl-CoA + L-Serine <=> 3-Dehydrosphinganine + CoA + CO2 (R01281, EC 2.3.1.50). Catalysed by serine palmitoyltransferase: Lace (144478567).
Step 2: 3-Dehydrosphinganine <=> Sphinganine. Reaction R02978.
Step 3: Sphinganine <=> Dihydroceramide. Reaction R06517.
Step 4: Dihydroceramide <=> N-Acylsphingosine. Dihydroceramide + 2 Ferrocytochrome b5 + Oxygen + 2 H+ <=> N-Acylsphingosine + 2 Ferricytochrome b5 + 2 H2O (R06519, EC 1.14.19.17). Catalysed by sphingolipid 4-desaturase/C4-monooxygenase: Ifc (144476775).
Step 5: N-Acylsphingosine <=> Sphingosine. N-Acylsphingosine + H2O <=> Fatty acid + Sphingosine (R01494, EC 3.5.1.23). Catalysed by alkaline ceramidase: Bwa (144475579); neutral ceramidase: Cdase (144478728).

N-glycan precursor trimming (module M00073, partly present)
Step 1: (Glc)3 (GlcNAc)2 (Man)9 (Asn)1 <=> (Glc)2 (GlcNAc)2 (Man)9 (Asn)1. Reaction R05979.
Step 2: (Glc)2 (GlcNAc)2 (Man)9 (Asn)1 <=> (Glc)1 (GlcNAc)2 (Man)9 (Asn)1. H2O + G00171 <=> D-Glucose + G00010 (R05980, EC 3.2.1.207). Catalysed by mannosyl-oligosaccharide alpha-1,3-glucosidase: Gcs2alpha (144475623).
Step 3: (Glc)1 (GlcNAc)2 (Man)9 (Asn)1 <=> (GlcNAc)2 (Man)9 (Asn)1. H2O + G00010 <=> D-Glucose + G00011 (R05981, EC 3.2.1.207). Catalysed by mannosyl-oligosaccharide alpha-1,3-glucosidase: Gcs2alpha.
Step 4: (GlcNAc)2 (Man)9 (Asn)1 <=> (GlcNAc)2 (Man)8 (Asn)1. H2O + G00011 <=> D-Mannose + G10694 (R06722, EC 3.2.1.209). Catalysed by endoplasmic reticulum Man9GlcNAc2 1,2-alpha-mannosidase: Alpha-man-ib (144468862).
Step 5: (GlcNAc)2 (Man)8 (Asn)1 <=> (GlcNAc)2 (Man)5 (Asn)1. Reaction R12479.

Guanine ribonucleotide degradation, GMP => Urate (module M00959, partly present)
Step 1: GMP <=> Guanosine. GMP + H2O <=> Guanosine + Orthophosphate (R01227, EC 3.1.3.5). Catalysed by 5'-nucleotidase: Nt5b (144467679).
Step 2: Guanosine <=> Guanine. Reaction R02147.
Step 3: Guanine <=> Xanthine. Reaction R01676.
Step 4: Xanthine <=> Urate. Xanthine + NAD+ + H2O <=> Urate + NADH + H+ (R02103, EC 1.17.1.4). Catalysed by xanthine dehydrogenase/oxidase: Ry (144468291). Alternatively: Xanthine + H2O + Oxygen <=> Urate + Hydrogen peroxide (R02107, EC 1.17.3.2). Catalysed by xanthine dehydrogenase/oxidase: Ry.

Methionine degradation (module M00035, partly present)
Step 1: L-Methionine <=> S-Adenosyl-L-methionine. Orthophosphate + Diphosphate + S-Adenosyl-L-methionine <=> ATP + L-Methionine + H2O (R00177, EC 2.5.1.6). Catalysed by S-adenosylmethionine synthetase: Sam-s (144474692).
Step 2: S-Adenosyl-L-methionine <=> S-Adenosyl-L-homocysteine. Reaction R04858.
Step 3: S-Adenosyl-L-homocysteine <=> L-Homocysteine. S-Adenosyl-L-homocysteine + H2O <=> Adenosine + L-Homocysteine (R00192, EC 3.13.2.1). Catalysed by adenosylhomocysteinase: Ahcy (144475411), 144476350.
Step 4: L-Serine + L-Homocysteine <=> L-Cystathionine. Reaction R01290.

Glycosaminoglycan biosynthesis, linkage tetrasaccharide (module M00057, partly present)
Step 1: [Protein]-L-serine <=> (Xyl)1 (Ser)1. UDP-D-xylose + [Protein]-L-serine <=> UDP + G00154 (R05925, EC 2.4.2.26). Catalysed by protein xylosyltransferase: Oxt (144470862).
Step 2: (Xyl)1 (Ser)1 <=> (Gal)1 (Xyl)1 (Ser)1. UDP-D-galactose + G00154 <=> UDP + G00155 (R05926, EC 2.4.1.133). Catalysed by xylosylprotein 4-beta-galactosyltransferase: Beta4galt7 (144471166).
Step 3: (Gal)1 (Xyl)1 (Ser)1 <=> (Gal)2 (Xyl)1 (Ser)1. Reaction R05927.
Step 4: (Gal)2 (Xyl)1 (Ser)1 <=> (Gal)2 (GlcA)1 (Xyl)1 (Ser)1. Reaction R05928.

Glycosaminoglycan biosynthesis, chondroitin sulfate backbone (module M00058, partly present)
Step 1: (Gal)2 (GlcA)1 (Xyl)1 (Ser)1 <=> (Gal)2 (GalNAc)1 (GlcA)1 (Xyl)1 (Ser)1. Reaction R05929.
Step 2: (Gal)2 (GalNAc)1 (GlcA)1 (Xyl)1 (Ser)1 <=> (Gal)2 (GalNAc)1 (GlcA)2 (Xyl)1 (Ser)1. UDP-D-glucuronate + G00158 <=> UDP + G00159 (R05931, EC 2.4.1.226). Catalysed by chondroitin sulfate synthase: Chsy (144468211).
Step 3: (Gal)2 (GalNAc)1 (GlcA)2 (Xyl)1 (Ser)1 <=> (Gal)2 (GalNAc)2 (GlcA)2 (Xyl)1 (Ser)1. UDP-N-acetyl-D-galactosamine + G00159 <=> UDP + G00160 (R05932, EC 2.4.1.175). Catalysed by chondroitin sulfate synthase: Chsy.

Melatonin biosynthesis, animals, tryptophan => serotonin => melatonin (module M00037, partly present)
Step 1: L-Tryptophan <=> 5-Hydroxy-L-tryptophan. Tetrahydrobiopterin + L-Tryptophan + Oxygen <=> 5-Hydroxy-L-tryptophan + Dihydrobiopterin + H2O (R01814, EC 1.14.16.4). Catalysed by tryptophan 5-monooxygenase: Trhn (144472202).
Step 2: 5-Hydroxy-L-tryptophan <=> Serotonin. 5-Hydroxy-L-tryptophan <=> Serotonin + CO2 (R02701, EC 4.1.1.28). Catalysed by aromatic-L-amino-acid/L-tryptophan decarboxylase: Ddc (144477270).
Step 3: Serotonin <=> N-Acetylserotonin. Reaction R02911.
Step 4: N-Acetylserotonin <=> Melatonin. Reaction R03130.

Catecholamine biosynthesis, tyrosine => dopamine => noradrenaline => adrenaline (module M00042, partly present)
Step 1: L-Tyrosine <=> 3,4-Dihydroxy-L-phenylalanine. Tetrahydrobiopterin + L-Tyrosine + Oxygen <=> 3,4-Dihydroxy-L-phenylalanine + Dihydrobiopterin + H2O (R01815, EC 1.14.16.2). Catalysed by tyrosine 3-monooxygenase: Ple (144478899).
Step 2: 3,4-Dihydroxy-L-phenylalanine <=> Dopamine. 3,4-Dihydroxy-L-phenylalanine <=> Dopamine + CO2 (R02080, EC 4.1.1.28). Catalysed by aromatic-L-amino-acid/L-tryptophan decarboxylase: Ddc.
Step 3: Dopamine <=> L-Noradrenaline. Reaction R02535.
Step 4: L-Noradrenaline <=> L-Adrenaline. Reaction R02533.

Proline biosynthesis, glutamate => proline (module M00015, partly present)
Step 1: L-Glutamate <=> L-Glutamyl 5-phosphate. ATP + L-Glutamate <=> ADP + L-Glutamyl 5-phosphate (R00239, EC 2.7.2.11). Catalysed by delta-1-pyrroline-5-carboxylate synthetase: P5cs (144476189).
Step 2: L-Glutamyl 5-phosphate <=> L-Glutamate 5-semialdehyde. L-Glutamate 5-semialdehyde + Orthophosphate + NADP+ <=> L-Glutamyl 5-phosphate + NADPH + H+ (R03313, EC 1.2.1.41). Catalysed by delta-1-pyrroline-5-carboxylate synthetase: P5cs.
Step 3: L-Glutamate 5-semialdehyde <=> (S)-1-Pyrroline-5-carboxylate. L-Glutamate 5-semialdehyde <=> (S)-1-Pyrroline-5-carboxylate + H2O (R03314). Non-enzymatic.
Step 4: (S)-1-Pyrroline-5-carboxylate <=> L-Proline. Reaction R01251.

Galactose degradation, Leloir pathway, galactose => alpha-D-glucose-1P (module M00632, partly present)
Step 1: D-Galactose <=> alpha-D-Galactose (R10619, EC 5.1.3.3). Catalysed by aldose 1-epimerase: 144475098.
Step 2: alpha-D-Galactose <=> alpha-D-Galactose 1-phosphate. Reaction R01092.
Step 3: alpha-D-Galactose 1-phosphate + UDP-glucose <=> UDP-alpha-D-galactose + D-Glucose 1-phosphate. Reaction R00955.
Step 4: UDP-alpha-D-galactose <=> UDP-glucose. UDP-glucose <=> UDP-alpha-D-galactose (R00291, EC 5.1.3.2). Catalysed by UDP-glucose 4-epimerase: Gale (144470221), 144471656.

Triacylglycerol biosynthesis (module M00089, partly present)
Step 1: sn-Glycerol 3-phosphate <=> 1-Acyl-sn-glycerol 3-phosphate. Reaction R00851.
Step 2: 1-Acyl-sn-glycerol 3-phosphate <=> Phosphatidate. Phosphatidate + CoA <=> 1-Acyl-sn-glycerol 3-phosphate + Acyl-CoA (R02241, EC 2.3.1.51). Catalysed by lysocardiolipin and lysophospholipid acyltransferase: 144473145.
Step 3: Phosphatidate <=> 1,2-Diacyl-sn-glycerol. Phosphatidate + H2O <=> 1,2-Diacyl-sn-glycerol + Orthophosphate (R02239, EC 3.1.3.4). Catalysed by phospholipid phosphatase: Wun (144473466); phosphatidate phosphatase LPIN: Lpin (144471446).
Step 4: 1,2-Diacyl-sn-glycerol <=> Triacylglycerol. Reaction R02251.

Phosphatidylcholine (PC) biosynthesis, choline => PC (module M00090, partly present)
Step 1: Choline <=> Choline phosphate. ATP + Choline <=> ADP + Choline phosphate (R01021, EC 2.7.1.32). Catalysed by choline/ethanolamine kinase: 144477114.
Step 2: Choline phosphate <=> CDP-choline. CTP + Choline phosphate <=> Diphosphate + CDP-choline (R01890, EC 2.7.7.15). Catalysed by choline-phosphate cytidylyltransferase: 144471059.
Step 3: CDP-choline <=> Phosphatidylcholine. Reaction R01321.

GPI-anchor remodeling (module M00983, partly present)
Step 1: C22970 <=> C22971. Reaction R13398.
Step 2: C22971 <=> C22963. C22971 + H2O <=> C22963 + Ethanolamine phosphate (R13399, EC 3.1.-.-). Catalysed by ethanolamine phosphate phosphodiesterase: Pgap5 (144475396).
Step 3: C22963 <=> C22964. Reaction R13394.
Step 4: C22964 <=> C22965. C22964 + Stearoyl-CoA <=> C22965 + CoA (R13396, EC 2.3.1.-). Catalysed by post-GPI attachment to proteins factor 2: 144471785.

Further reactions
  Acetyl-[acyl-carrier protein] + Malonyl-[acyl-carrier protein] <=> Acetoacetyl-[acp]. Acetyl-[acyl-carrier protein] + Malonyl-[acyl-carrier protein] <=> Acetoacetyl-[acp] + CO2 + Acyl-carrier protein (R04355, EC 2.3.1.179). Catalysed by 3-oxoacyl-[acyl-carrier-protein] synthase II: 144474221.
